Fatty acid biosynthesis in Helicobacter pylori SouthAfrica20
Subsystem of 1352356.3 (emmamglass/PATHGENN), a genome-scale metabolic model of Helicobacter pylori SouthAfrica20. It holds 39 reactions and 11 genes.
The model file names no subsystems; reactions are grouped by the subsystem or pathway that their identifiers have in BiGG, VMH, KEGG or MetaCyc, so a group may be only a fragment of its pathway.
The model names genes by KEGG entries, such as ful:C4N20_00865. These are probably homologs, not this organism's own genes.

reaction | equation | compartment | EC | gene rule | PMID
rxn37337_c: Acyl-Coenzyme A Ligase | CoA + Palmitate + ATP → Palmitoyl-CoA + PPi + AMP + H+ | cytosol | 6.2.1.3 | ful:C4N20_00865 | -
rxn38011_c: ACCOACr | ATP + Acetyl-CoA + H2CO3 → ADP + Phosphate + H+ + Malonyl-CoA | cytosol | 6.4.1.2 | hes:HPSA_02575 or hpys:HPSA20_1152 or hes:HPSA_04770 or hes:HPSA_05250 | -
rxn30156_c: FabD | H+ + Malonyl-CoA + ACP ⇌ CoA + Malonyl-acyl-carrierprotein- | cytosol | 2.3.1.39, 2.3.1.85, 2.3.1.86 | hpys:HPSA20_0104 | -
rxn38482_c: 3-oxo-hexanoyl-[acyl-carrier protein] synthase | Butyryl-ACP + Malonyl-acyl-carrierprotein- ⇌ 3-Oxohexanoyl-[acp] + ACP + CO2 | cytosol | 2.3.1.179, 2.3.1.180, 2.3.1.41 | hpys:HPSA20_0570 | -
rxn38484_c: 3-Hydroxyhexanoyl-[Acyl-Carrier Protein] Reductase | D-3-Hydroxyhexanoyl-[acp] + NADP ⇌ NADPH + 3-Oxohexanoyl-[acp] | cytosol | 1.1.1.100, 2.3.1.85, 2.3.1.86 | hpys:HPSA20_0572 or pmx:PERMA_1399 | -
rxn31276_c: 3-oxoacyl-[acyl-carrier-protein] synthase | Myristoyl-ACP + Malonyl-acyl-carrierprotein- ⇌ 3-oxohexadecanoyl-acp + CO2 + ACP | cytosol | 2.3.1.179, 2.3.1.180, 2.3.1.41 | hpys:HPSA20_0570 | -
rxn31257_c: (3R)-3-Hydroxypalmitoyl-[acyl-carrier-protein]:NADP+ oxidoreductase | R-3-hydroxypalmitoyl-acyl-carrierprotein- + NADP + 2 H+ ⇌ NADPH + 3-oxohexadecanoyl-acp | cytosol | 1.1.1.100, 2.3.1.85, 2.3.1.86 | hpys:HPSA20_0572 or pmx:PERMA_1399 | -
rxn38486_c: 3-oxo-decanoyl-[acyl-carrier protein] synthase | Octanoyl-ACP + Malonyl-acyl-carrierprotein- ⇌ 3-oxodecanoyl-acp + CO2 + ACP | cytosol | 2.3.1.179, 2.3.1.180, 2.3.1.41 | hpys:HPSA20_0570 | -
rxn31255_c: (3R)-3-Hydroxydecanoyl-[acyl-carrier-protein]:NADP+ oxidoreductase | (R)-3-Hydroxydecanoyl-[acyl-carrier protein] + NADP ⇌ NADPH + H+ + 3-oxodecanoyl-acp | cytosol | 1.1.1.100, 2.3.1.85, 2.3.1.86 | hpys:HPSA20_0572 or pmx:PERMA_1399 | -
rxn38490_c: Beta-Ketoacyl-Acp Synthetase | Dodecanoyl-ACP + Malonyl-acyl-carrierprotein- ⇌ 3-oxotetradecanoyl-acp + CO2 + ACP | cytosol | 2.3.1.179, 2.3.1.180, 2.3.1.41 | hpys:HPSA20_0570 | -
rxn38492_c: 3-Oxo-Meristoyl-[Acyl-Carrier Protein] Reductase | HMA + NADP ⇌ NADPH + 3-oxotetradecanoyl-acp | cytosol | 1.1.1.100, 2.3.1.85, 2.3.1.86 | hpys:HPSA20_0572 or pmx:PERMA_1399 | -
rxn38485_c: 3-oxo-octanoyl-[acyl-carrier protein] synthase | Hexanoyl-ACP + H+ + Malonyl-acyl-carrierprotein- ⇌ 3-oxooctanoyl-acp + CO2 + ACP | cytosol | 2.3.1.179, 2.3.1.180, 2.3.1.41 | hpys:HPSA20_0570 | -
rxn31256_c: (3R)-3-Hydroxyoctanoyl-[acyl-carrier-protein]:NADP+ oxidoreductase | (R)-3-Hydroxyoctanoyl-[acyl-carrier protein] + NADP ⇌ NADPH + H+ + 3-oxooctanoyl-acp | cytosol | 1.1.1.100, 2.3.1.85, 2.3.1.86 | hpys:HPSA20_0572 or pmx:PERMA_1399 | -
rxn37965_c: Acetoacetyl-[Acyl-Carrier Protein] Synthase | Acetyl-ACP + Malonyl-acyl-carrierprotein- ⇌ Acetoacetyl-ACP + CO2 + ACP | cytosol | 2.3.1.179, 2.3.1.180, 2.3.1.41 | hpys:HPSA20_0570 | -
rxn31254_c: (3R)-3-Hydroxybutanoyl-[acyl-carrier protein]:NADP+ oxidoreductase | (R)-3-Hydroxybutanoyl-[acyl-carrier protein] + NADP ⇌ NADPH + Acetoacetyl-ACP | cytosol | 1.1.1.100, 2.3.1.85, 2.3.1.86 | hpys:HPSA20_0572 or pmx:PERMA_1399 | -
rxn38487_c: 3-oxo-dodecanoyl-[acyl-carrier protein] synthase | Decanoyl-ACP + Malonyl-acyl-carrierprotein- ⇌ 3-oxododecanoyl-acp + CO2 + ACP | cytosol | 2.3.1.179, 2.3.1.180, 2.3.1.41 | hpys:HPSA20_0570 | -
rxn38489_c: 3-Oxo-Dodecanoyl-[Acyl-Carrier Protein] Reductase | D-3-Hydroxydodecanoyl-[acp] + NADP ⇌ NADPH + 3-oxododecanoyl-acp | cytosol | 1.1.1.100, 2.3.1.85, 2.3.1.86 | hpys:HPSA20_0572 or pmx:PERMA_1399 | -
rxn30096_c: 3-Oxoacyl-[Acyl-Carrier-Protein] Synthase Homolog | hexadecanoyl-acp + H+ + Malonyl-acyl-carrierprotein- ⇌ 3-Oxostearoyl-[acp] + CO2 + ACP | cytosol | 2.3.1.-, 2.3.1.179, 2.3.1.41 | hpys:HPSA20_0570 | -
rxn31323_c: Fatty-Acid Synthase | (R)-3-Hydroxyoctanoyl-[acyl-carrier protein] ⇌ (2E)-Octenoyl-[acp] + H2O | cytosol | 2.3.1.85, 2.3.1.86, 4.2.1.58 | hpys:HPSA20_1644 | -
rxn34718_c: Enoyl-[Acyl-Carrier-Protein] Reductase (Nadph) (N-C8:0) | NADPH + H+ + (2E)-Octenoyl-[acp] ⇌ NADP + Octanoyl-ACP | cytosol | 1.3.1.10, 1.3.1.39, 2.3.1.85 | hpys:HPSA20_0215 | -
rxn25746_c: Trans Oct-2-Enoyl-[Acp] Reductase | NAD + Octanoyl-ACP ⇌ NADH + H+ + (2E)-Octenoyl-[acp] | cytosol | 1.3.1.9, 2.3.1.86 | hpys:HPSA20_0215 | -
rxn31322_c: Fatty-Acid Synthase | D-3-Hydroxyhexanoyl-[acp] ⇌ (2E)-Hexenoyl-[acp] + H2O | cytosol | 2.3.1.85, 2.3.1.86, 4.2.1.58 | hpys:HPSA20_1644 | -
rxn34717_c: Enoyl-[Acyl-Carrier-Protein] Reductase (Nadph) (N-C6:0) | NADPH + H+ + (2E)-Hexenoyl-[acp] ⇌ NADP + Hexanoyl-ACP | cytosol | 1.3.1.10, 1.3.1.39, 2.3.1.85 | hpys:HPSA20_0215 | -
rxn25745_c: Trans Hex-2-Enoyl-[Acp]-Reductase | NAD + Hexanoyl-ACP ⇌ NADH + H+ + (2E)-Hexenoyl-[acp] | cytosol | 1.3.1.9, 2.3.1.86 | hpys:HPSA20_0215 | -
rxn31324_c: Fatty-Acid Synthase | (R)-3-Hydroxydecanoyl-[acyl-carrier protein] ⇌ (2E)-Decenoyl-[acp] + H2O + H+ | cytosol | 2.3.1.85, 2.3.1.86, 4.2.1.58 | hpys:HPSA20_1644 | -
rxn31272_c: 2enoyl-acp reductase (c10:0) | NAD + Decanoyl-ACP ⇌ NADH + 2 H+ + (2E)-Decenoyl-[acp] | cytosol | 1.3.1.9, 2.3.1.86 | hpys:HPSA20_0215 | -
rxn34709_c: Enoyl-[Acyl-Carrier-Protein] Reductase (Nadph) (N-C10:0) | NADPH + 2 H+ + (2E)-Decenoyl-[acp] ⇌ NADP + Decanoyl-ACP | cytosol | 1.3.1.10, 2.3.1.85 | hpys:HPSA20_0215 | -
rxn31321_c: Crotonoyl-[Acyl-Carrier-Protein] Hydratase | (R)-3-Hydroxybutanoyl-[acyl-carrier protein] ⇌ But-2-enoyl-[acyl-carrier protein] + H2O | cytosol | 4.2.1.58 | hpys:HPSA20_1644 | -
rxn31253_c: 2enoyl-acp reductase (c4:0) | NAD + Butyryl-ACP ⇌ NADH + 2 H+ + But-2-enoyl-[acyl-carrier protein] | cytosol | 1.3.1.9, 2.3.1.86 | hpys:HPSA20_0215 | -
rxn34716_c: Enoyl-[Acyl-Carrier-Protein] Reductase (Nadph) (N-C4:0) | NADPH + 2 H+ + But-2-enoyl-[acyl-carrier protein] ⇌ NADP + Butyryl-ACP | cytosol | 1.3.1.10 | hpys:HPSA20_0215 | -
rxn31325_c: Fatty-Acid Synthase | D-3-Hydroxydodecanoyl-[acp] ⇌ (2E)-Dodecenoyl-[acp] + H2O | cytosol | 2.3.1.85, 2.3.1.86, 4.2.1.58 | hpys:HPSA20_1644 | -
rxn25749_c: Trans Dodec-2-Enoyl-[Acp] Reductase | NAD + Dodecanoyl-ACP ⇌ NADH + 2 H+ + (2E)-Dodecenoyl-[acp] | cytosol | 1.3.1.9, 2.3.1.86 | hpys:HPSA20_0215 | -
rxn34710_c: Enoyl-[Acyl-Carrier-Protein] Reductase (Nadph) (N-C12:0) | NADPH + 2 H+ + (2E)-Dodecenoyl-[acp] ⇌ NADP + Dodecanoyl-ACP | cytosol | 1.3.1.10, 1.3.1.39, 2.3.1.85 | hpys:HPSA20_0215 | -
rxn31326_c: Fatty-Acid Synthase | HMA ⇌ (2E)-Tetradecenoyl-[acp] + H2O | cytosol | 2.3.1.85, 2.3.1.86, 4.2.1.59 | hpys:HPSA20_1644 | -
rxn31275_c: C-acyltransferase(decarboxylating, oxoacyl- and enoyl-reducing) | NAD + Myristoyl-ACP ⇌ NADH + 2 H+ + (2E)-Tetradecenoyl-[acp] | cytosol | 1.3.1.9, 2.3.1.86 | hpys:HPSA20_0215 | -
rxn30116_c: C-acyltransferase(decarboxylating, oxoacyl- and enoyl-reducing and | NADP + Myristoyl-ACP ⇌ NADPH + 2 H+ + (2E)-Tetradecenoyl-[acp] | cytosol | 1.3.1.10, 2.3.1.85 | hpys:HPSA20_0215 | -
rxn31327_c: Fatty-Acid Synthase | 2 H+ + R-3-hydroxypalmitoyl-acyl-carrierprotein- ⇌ (2E)-Hexadecenoyl-[acp] + H2O | cytosol | 2.3.1.85, 2.3.1.86, 4.2.1.61 | hpys:HPSA20_1644 | -
rxn31887_c: Hexadecanoyl-[Acyl-Carrier Protein:Malonyl-Coa | NADPH + H+ + (2E)-Hexadecenoyl-[acp] ⇌ NADP + hexadecanoyl-acp | cytosol | 1.3.1.10, 2.3.1.85 | hpys:HPSA20_0215 | -
rxn31277_c: 2enoyl-acp reductase (c16:0) | NAD + hexadecanoyl-acp ⇌ NADH + H+ + (2E)-Hexadecenoyl-[acp] | cytosol | 1.3.1.9, 2.3.1.86 | hpys:HPSA20_0215 | -

Genes: ful:C4N20_00865, hpys:HPSA20_0570, hes:HPSA_02575, hpys:HPSA20_1152, hes:HPSA_04770, hes:HPSA_05250, hpys:HPSA20_0572, pmx:PERMA_1399, hpys:HPSA20_1644, hpys:HPSA20_0104, hpys:HPSA20_0215